Path2Models BMID000000141619: Butirosin and neomycin biosynthesis
Organism: Amycolicicoccus subflavus (strain DSM 45089 / DQS3-9A1)
3 reactions and 8 genes.
The model assigns no subsystems; reactions are grouped by the KEGG pathway of their KEGG reaction, so a group may be only a fragment of its pathway. Arrows are two-way because the pipeline did not curate directions.

- H(+) + beta-D-glucose 6-phosphate(2-) + ADP ⇌ ATP + D-glucopyranose in the intracellular. ATP:D-glucose 6-phosphotransferase (EC 2.7.1.1, 2.7.1.2), encoded by AS9A_1297 or AS9A_3690. KEGG R00299.
- 2 H(+) + flavin mononucleotide + NADPH ⇌ FMNH2 + NADP(+) in the intracellular. FMNH2:NADP+ oxidoreductase (EC 1.5.1.-, 1.5.1.29, 1.5.1.38, 1.5.1.39), encoded by AS9A_2165 or AS9A_3910 or MetaCyc_GH9R_720_MONOMER or MetaCyc_GH9R_2198_MONOMER or MetaCyc_GH9R_3458_MONOMER. KEGG R05706.
- 2 H(+) + NADH(2-) + flavin mononucleotide ⇌ FMNH2 + NAD(+) in the intracellular. FMNH2:NAD+ oxidoreductase (EC 1.5.1.-, 1.5.1.29, 1.5.1.39, 1.5.1.41, 1.5.1.42), encoded by AS9A_2165 or AS9A_3910 or MetaCyc_GH9R_3948_MONOMER. KEGG R05705.